A KEGG organism pathway
Organism: Chlamydia abortus S26/3 (Prokaryotes > Bacteria > Chlamydiota > Chlamydia)
Derived from the reference map by orthology, which does not show that the pathway is active here.

## Reaction sequence 1
Step 1: Phosphatidate => CDP-diacylglycerol. CTP + Phosphatidate <=> Diphosphate + CDP-diacylglycerol (R01799, EC 2.7.7.41). Catalysed by phosphatidate cytidylyltransferase: CAB172.
Step 2: CDP-diacylglycerol => Phosphatidylserine. CDP-diacylglycerol + L-Serine <=> CMP + Phosphatidylserine (R01800, EC 2.7.8.8). Catalysed by CDP-diacylglycerol---serine O-phosphatidyltransferase: CAB746.
Step 3: Phosphatidylserine => Phosphatidylethanolamine. Phosphatidylserine <=> Phosphatidylethanolamine + CO2 (R02055, EC 4.1.1.65). Catalysed by phosphatidylserine decarboxylase: CAB896.

## Further reactions
* sn-Glycerol 3-phosphate <=> Glycerone phosphate. sn-Glycerol 3-phosphate + NAD+ <=> Glycerone phosphate + NADH + H+ (R00842, EC 1.1.1.94). Catalysed by glycerol-3-phosphate dehydrogenase (NAD(P)+): CAB880.
* 1-Acyl-sn-glycerol 3-phosphate => Phosphatidate. Phosphatidate + CoA <=> 1-Acyl-sn-glycerol 3-phosphate + Acyl-CoA (R02241, EC 2.3.1.51). Catalysed by 1-acyl-sn-glycerol-3-phosphate acyltransferase: CAB170, CAB813.
* sn-Glycerol 3-phosphate <=> Glycerone phosphate. sn-Glycerol 3-phosphate + NADP+ <=> Glycerone phosphate + NADPH + H+ (R00844, EC 1.1.1.94). Catalysed by glycerol-3-phosphate dehydrogenase (NAD(P)+): CAB880.
* sn-Glycerol 3-phosphate => 1-Acyl-sn-glycerol 3-phosphate. sn-Glycerol 3-phosphate + Acyl-CoA <=> 1-Acyl-sn-glycerol 3-phosphate + CoA (R00851, EC 2.3.1.15). Catalysed by glycerol-3-phosphate O-acyltransferase: CAB781.
* CDP-diacylglycerol => Phosphatidylglycerophosphate. CDP-diacylglycerol + sn-Glycerol 3-phosphate <=> CMP + Phosphatidylglycerophosphate (R01801, EC 2.7.8.5). Catalysed by CDP-diacylglycerol---glycerol-3-phosphate 3-phosphatidyltransferase: CAB124, CAB791.

The pathway described above: Glycerophospholipid metabolism - Chlamydia abortus S26/3
KEGG pathway cab00564
Class: Metabolism > Lipid metabolism

## Modules complete in this genome
* Phosphatidylethanolamine (PE) biosynthesis, PA => PS => PE (M00093)
